# De Novo Triacylglycerol Biosynthesis TG(14:0/20:2(11Z,14Z)/20:3(5Z,8Z,11Z)) (SMP0072968, PW073984)

Organism: Bos taurus
Category: Metabolic

## Reactions
1. NADH + Dihydroxyacetone phosphate + Hydrogen Ion => NAD + Glycerol 3-phosphate; catalysed by Glycerol-3-phosphate dehydrogenase [NAD(+)], cytoplasmic (GPD1)
2. Tetradecanoyl-CoA + Glycerol 3-phosphate => Coenzyme A + LPA(14:0/0:0); catalysed by Dihydroxyacetone phosphate acyltransferase (GNPAT)
3. Transport: LPA(14:0/0:0) [Mitochondrial Outer Membrane] => LPA(14:0/0:0) [Endoplasmic Reticulum Membrane]
4. LPA(14:0/0:0) + Eicosadienoyl-CoA => Coenzyme A + PA(14:0/20:2(11Z,14Z)); catalysed by 1-acyl-sn-glycerol-3-phosphate acyltransferase alpha (AGPAT1)
5. Water + PA(14:0/20:2(11Z,14Z)) => DG(14:0/20:2(11Z,14Z)/0:0) + Phosphate; catalysed by Lipin 1 (LPIN1)
6. DG(14:0/20:2(11Z,14Z)/0:0) + Meadoyl-CoA => Coenzyme A + TG(14:0/20:2(11Z,14Z)/20:3(5Z,8Z,11Z)); catalysed by Diacylglycerol O-acyltransferase 1 (DGAT1)

## Linked pathways
Glycolysis via Dihydroxyacetone phosphate

## Proteins
Glycerol-3-phosphate dehydrogenase [NAD(+)], cytoplasmic (GPD1, Q5EA88); Dihydroxyacetone phosphate acyltransferase (GNPAT, A4IF87); Lipin 1 (LPIN1, E1BPE8); Diacylglycerol O-acyltransferase 1 (DGAT1, Q8MK44); 1-acyl-sn-glycerol-3-phosphate acyltransferase alpha (AGPAT1, Q95JH2)

## Metabolites
Coenzyme A; DG(14:0/20:2(11Z,14Z)/0:0); Dihydroxyacetone phosphate; Eicosadienoyl-CoA; Glycerol 3-phosphate; Hydrogen Ion; LPA(14:0/0:0); Meadoyl-CoA; NAD; NADH; PA(14:0/20:2(11Z,14Z)); Phosphate; TG(14:0/20:2(11Z,14Z)/20:3(5Z,8Z,11Z)); Tetradecanoyl-CoA; Water

## Description
A triglyceride (TG, triacylglycerol, TAG, or triacylglyceride) is an ester derived from glycerol and three fatty acids. Triglycerides are the main constituents of body fat in humans and other animals, as well as vegetable fat. They are also present in the blood to enable the bidirectional transference of adipose fat and blood glucose from the liver, and are a major component of human skin oils (Wikipedia). De novo biosynthesis of triglycerides is also known as the phosphatidic acid pathway, and it is mainly associated with the liver and adipose tissue. All membrane-localized enzymes are coloured dark green in the image. First, dihydroxyacetone phosphate (or glycerone phosphate) from glycolysis is used by the cytosolic enzyme glycerol-3-phosphate dehydrogenase [NAD(+)] to synthesize sn-glycerol 3-phosphate. Second, the mitochondrial outer membrane enzyme glycerol-3-phosphate acyltransferase esterifies an acyl-group to the sn-1 position of sn-glycerol 3-phosphate to form 1-acyl-sn-glycerol 3-phosphate (lysophosphatidic acid or LPA). The next three steps are localized to the endoplasmic reticulum membrane. The enzyme 1-acyl-sn-glycerol-3-phosphate acyltransferase converts LPA into phosphatidic acid (1,2-diacyl-sn-glycerol 3-phosphate) by esterifying an acyl-group to the sn-2 position of the glycerol backbone. Next, magnesium-dependent phosphatidate phosphatase catalyzes the conversion of phosphatidic acid into diacylglycerol. Last, the enzyme diacylglycerol O-acyltransferase synthesizes triacylglycerol from diacylglycerol and a fatty acyl-CoA.